# Selenocompound metabolism - Levilactobacillus brevis KB290
KEGG pathway lbk00450
Organism: Levilactobacillus brevis KB290 (Prokaryotes > Bacteria > Bacilli > Levilactobacillus)
Derived from the reference map by orthology, which does not show that the pathway is active here.
Class: Metabolism > Metabolism of other amino acids

Reactions
L-Selenocystathionine => Selenohomocysteine. L-Selenocystathionine + H2O <=> Selenohomocysteine + Ammonia + Pyruvate (R04941, EC 4.4.1.13). Catalysed by cysteine-S-conjugate beta-lyase: LVISKB_0305.
L-Selenomethionine => Selenomethionyl-tRNA(Met). ATP + L-Selenomethionine + tRNA(Met) <=> AMP + Diphosphate + Selenomethionyl-tRNA(Met) (R04773, EC 6.1.1.10). Catalysed by methionyl-tRNA synthetase: LVISKB_0461.
Selenite => Hydrogen selenide. Hydrogen selenide + 3 NADP+ + 3 H2O <=> Selenite + 3 NADPH + 5 H+ (R03596, EC 1.8.1.9). Catalysed by thioredoxin reductase (NADPH): LVISKB_0657, LVISKB_P5-0016.
Methylselenic acid => Methaneselenol. 2 NADPH + 2 H+ + Methylselenic acid <=> 2 NADP+ + 2 H2O + Methaneselenol (R09372, EC 1.8.1.9). Catalysed by thioredoxin reductase (NADPH): LVISKB_0657, LVISKB_P5-0016.

Compounds on the reference map, across all species
Protein; L-Alanine; Hydrogen selenide; Dimethyl selenide; Selenophosphoric acid; L-Selenomethionine; Selenomethionyl-tRNA(Met); Selenite; Adenylyl selenate; L-Selenocysteine; Se-Methyl-L-selenocysteine; Se-Methylselenomethionine; gamma-Glutamyl-Se-methylselenocysteine; Selenate; Selenohomocysteine; L-Selenocystathionine; Methaneselenol; L-Seryl-tRNA(Sec); L-Selenocysteinyl-tRNA(Sec); O-Phosphoseryl-tRNA(Sec); Selenodiglutathione; Glutathioselenol; Trimethylselenonium; 1-Methylseleno-N-acetyl-D-galactosamine; Methylselenic acid; Methylselenopyruvate; Methylselenocysteine Se-oxide
